# De Novo Triacylglycerol Biosynthesis TG(16:1(9Z)/14:0/18:1(9Z)) (SMP0150948)

Organism: Bos taurus
Category: Metabolite Pathway / Metabolic
Propagated by homology from SMP0016034

## Summary
A triglyceride (TG, triacylglycerol, TAG, or triacylglyceride) is an ester derived from glycerol and three fatty acids. Triglycerides are the main constituents of body fat in humans and other animals, as well as vegetable fat. They are also present in the blood to enable the bidirectional transference of adipose fat and blood glucose from the liver, and are a major component of human skin oils. (Wikipedia) De novo biosynthesis of triglycerides is also known as the phosphatidic acid pathway, and it is mainly associated with the liver and adipose tissue. All membrane-localized enzymes are coloured dark green in the image. First, dihydroxyacetone phosphate (or glycerone phosphate) from glycolysis is used by the cytosolic enzyme glycerol-3-phosphate dehydrogenase [NAD(+)] to synthesize sn-glycerol 3-phosphate. Second, the mitochondrial outer membrane enzyme glycerol-3-phosphate acyltransferase esterifies an acyl-group to the sn-1 position of sn-glycerol 3-phosphate to form 1-acyl-sn-glycerol 3-phosphate (lysophosphatidic acid or LPA). The next three steps are localized to the endoplasmic reticulum membrane. The enzyme 1-acyl-sn-glycerol-3-phosphate acyltransferase converts LPA into phosphatidic acid (1,2-diacyl-sn-glycerol 3-phosphate) by esterifying an acyl-group to the sn-2 position of the glycerol backbone. Next, magnesium-dependent phosphatidate phosphatase catalyzes the conversion of phosphatidic acid into diacylglycerol. Last, the enzyme diacylglycerol O-acyltransferase synthesizes triacylglycerol from diacylglycerol and a fatty acyl-CoA.

## Proteins
Glycerol-3-phosphate dehydrogenase [NAD(+)], cytoplasmic (GPD1, Q5EA88)

## Metabolites
Coenzyme A; DG(16:1(9Z)/14:0/0:0); Dihydroxyacetone phosphate; Glycerol 3-phosphate; Hydrogen Ion; LysoPA(16:1(9Z)/0:0); NAD; NADH; Oleoyl-CoA; PA(16:1(9Z)/14:0); Palmitoleyl-CoA; Phosphate; Tetradecanoyl-CoA ; TG(16:1(9Z)/14:0/18:1(9Z))[iso6]; Water

## Reactions among these elements
1. Dihydroxyacetone phosphate + NADH => Glycerol 3-phosphate + NAD; catalyst: Glycerol-3-phosphate dehydrogenase [NAD(+)], cytoplasmic (GPD1)
2. Palmitoleyl-CoA + Glycerol 3-phosphate => Coenzyme A + LysoPA(16:1(9Z)/0:0); catalyst: Glycerol-3-phosphate acyltransferase (GNPAT), glycerol-3-phosphate acyltransferase
3. LysoPA(16:1(9Z)/0:0) + Tetradecanoyl-CoA  => Coenzyme A + PA(16:1(9Z)/14:0); catalyst: 1-Acyl-sn-glycerol-3-phosphate acyltransferase
4. PA(16:1(9Z)/14:0) + Water => DG(16:1(9Z)/14:0/0:0) + Phosphate; catalyst: Phosphatidate phosphatase
5. DG(16:1(9Z)/14:0/0:0) + Oleoyl-CoA => TG(16:1(9Z)/14:0/18:1(9Z))[iso6] + Coenzyme A; catalyst: Diacylglycerol O-acyltransferase

## References
PMID 16305752, PMID 16276094, PMID 11860120, PMID 19393038, PMID 11827942, PMID 12077321